Lactobacillus plantarum strain FlyG10.1.9 (Tjmoutinho/Lactobacillus): Atrazine degradation
Organism: Lactiplantibacillus plantarum
4 reactions and 3 genes.
The model file names no subsystems; reactions are grouped by the subsystem or pathway that their identifiers have in BiGG, VMH, KEGG or MetaCyc, so a group may be only a fragment of its pathway.

1. rxn04779 (rxn04779_c), EC 3.5.4.-
   H2O + H+ + Cyromazine ⇌ NH3 + N-Cyclopropylammeline  (cytosol)
   Genes: 1590_._616_._peg_._1021

2. rxn04780 (rxn04780_c), EC 3.5.4.-
   H2O + H+ + N-Cyclopropylammeline ⇌ NH3 + N-Cyclopropylammelide  (cytosol)
   Genes: 1590_._616_._peg_._1021

3. rxn04781 (rxn04781_c), EC 3.5.4.-
   H2O + H+ + N-Cyclopropylammelide ⇌ Cyanuric acid + Cyclopropylamine  (cytosol)
   Genes: 1590_._616_._peg_._1021

4. biuret amidohydrolase (rxn03849_c), EC 3.5.1.84
   H2O + Biuret ⇌ NH3 + Allophanate  (cytosol)
   Genes: 1590_._616_._peg_._3050 or 1590_._616_._peg_._997